One subsystem of Gut microbiome atlas model msp_0084, a genome-scale metabolic model of Prevotella sp. RUG457 & sp. RUG782 & sp. CAG:386 (metagenomic species pangenome msp_0084): 8 reactions.
The model file names no subsystems; reactions are grouped by the subsystem or pathway that their identifiers have in BiGG, VMH, KEGG or MetaCyc, so a group may be only a fragment of its pathway.

reaction | equation | compartment | EC | gene rule | PMID
L-Tryptophan:oxygen 2-oxidoreductase(decarboxylating) | O2 + L-Tryptophan → H2O + CO2 + Indole-3-acetamide | cytosol | 1.13.12.3 | - | -
Indole-3-acetamide amidohydrolase | H2O + Indole-3-acetamide → NH3 + Indoleacetate | cytosol | 3.5.1.4 | - | -
3-Indoleacetonitrile aminohydrolase | 2 H2O + 3-Indoleacetonitrile ⇌ NH3 + Indoleacetate | cytosol | 3.5.5.1 | - | -
N-Formylanthranilate amidohydrolase | H2O + Formylanthranilate ⇌ Formate + H+ + Anthranilate | cytosol | 3.5.1.9 | - | -
N-Formyl-L-kynurenine amidohydrolase | H2O + N-Formylkynurenine ⇌ Formate + H+ + L-Kynurenine | cytosol | 3.5.1.9 | - | -
Aryl-formylamine amidohydrolase | H2O + 5-Hydroxy-N-formylkynurenine ⇌ Formate + H+ + 5-Hydroxykynurenine | cytosol | 3.5.1.9 | - | -
2-Amino-3-carboxymuconate semialdehyde carboxy-lyase | 2 H+ + 2-Amino-3-carboxymuconate semialdehyde ⇌ CO2 + 2-Aminomuconate semialdehyde | cytosol | 4.1.1.45 | - | -
Hydorogen-peroxide:hydrogen-peroxide oxidoreductase | 4 O2 + 2 3-Hydroxyanthranilate → 2 H2O2 + 2 O2- + Cinnavalininate | cytosol | 1.11.1.6 | - | -

Subsystem: Tryptophan metabolism